Sphingolipid metabolism in Lacticaseibacillus paracasei subsp. paracasei Lpp37
Subsystem of Lactobacillus paracasei subsp. paracasei Lpp37 (Tjmoutinho/Lactobacillus), a genome-scale metabolic model of Lacticaseibacillus paracasei subsp. paracasei Lpp37. It holds 4 reactions and 4 genes.
The model file names no subsystems; reactions are grouped by the subsystem or pathway that their identifiers have in BiGG, VMH, KEGG or MetaCyc, so a group may be only a fragment of its pathway.

1. beta-D-Galactosyl-1,4-beta-D-glucosylceramide galactohydrolase, EC 3.2.1.23
   H2O + LacCer ⇌ Galactose + Glucocerebroside  (cytosol)
   Genes: 1256210_._3_._peg_._2127

2. beta-D-Galactosyl-1,4-beta-D-glucosylceramide galactohydrolase, EC 3.2.1.23
   H2O + LacCer ⇌ beta D-Galactose + Glucocerebroside  (cytosol)
   Genes: 1256210_._3_._peg_._2127

3. Sphingomyelin cholinephosphohydrolase, EC 3.1.4.12
   H2O + Sphingomyelin ⇌ H+ + Ceramide + Phosphocholine  (cytosol)
   Genes: 1256210_._3_._peg_._2044

4. Acylneuraminyl hydrolase, EC 3.2.1.18
   Neu5Ac + Cerebroside ⇌ H2O + GM4  (cytosol)
   Genes: 1256210_._3_._peg_._199 or 1256210_._3_._peg_._2631